Histidine metabolism in an organism or community that the file does not name
Subsystem of bin26.mdl (vicru93/Community-scale-metabolic-modelling-in-AD), a genome-scale metabolic model of an organism or community that the file does not name. It holds 10 reactions and 18 genes.
The model file names no subsystems; reactions are grouped by the subsystem or pathway that their identifiers have in BiGG, VMH, KEGG or MetaCyc, so a group may be only a fragment of its pathway.

- 2-Oxoglutarate + L-histidinol-phosphate ⇌ L-Glutamate + imidazole acetol-phosphate in the cytosol. 5-Amino-2-oxopentanoate:2-oxoglutarate aminotransferase (EC 2.6.1.9), encoded by Anotacion_Arquea_Bin26_A6.CDS.217 and Anotacion_Arquea_Bin26_A6.CDS.1627.
- ATP + PRPP → PPi + H+ + Phosphoribosyl-ATP in the cytosol. 1-(5-phospho-D-ribosyl)-ATP:diphosphate phospho-alpha-D-ribosyl-transferase (EC 2.4.2.17), encoded by Anotacion_Arquea_Bin26_A6.CDS.1893 and Anotacion_Arquea_Bin26_A6.CDS.539.
- H2O + Phosphoribosyl-ATP → PPi + 2 H+ + Phosphoribosyl-AMP in the cytosol. Phosphoribosyl-ATP pyrophosphohydrolase (EC 3.6.1.31), encoded by Anotacion_Arquea_Bin26_A6.CDS.918 and Anotacion_Arquea_Bin26_A6.CDS.918_mRNA.
- H2O + Phosphoribosyl-AMP ⇌ phosphoribosylformiminoaicar-phosphate in the cytosol. 1-(5-phospho-D-ribosyl)-AMP 1,6-hydrolase (EC 3.5.4.19), encoded by Anotacion_Arquea_Bin26_A6.CDS.1340_mRNA and Anotacion_Arquea_Bin26_A6.CDS.1340.
- H+ + phosphoribosylformiminoaicar-phosphate ⇌ phosphoribulosylformimino-AICAR-phosphate in the cytosol. N-(5'-Phospho-D-ribosylformimino)-5-amino-1- (5''-phospho-D-ribosyl)-4-imidazolecarboxamide ketol-isomerase (EC 5.3.1.16), encoded by Anotacion_Arquea_Bin26_A6.CDS.1246 and Anotacion_Arquea_Bin26_A6.CDS.1246_mRNA.
- L-Glutamine + phosphoribulosylformimino-AICAR-phosphate → L-Glutamate + 2 H+ + D-erythro-imidazol-glycerol-phosphate + AICAR in the cytosol. Imidazole-glycerol-3-phosphate synthase (EC 2.4.2.-, 4.1.3.-, 4.3.2.10), encoded by Anotacion_Arquea_Bin26_A6.CDS.267 and Anotacion_Arquea_Bin26_A6.CDS.267_mRNA and Anotacion_Arquea_Bin26_A6.CDS.562_mRNA and Anotacion_Arquea_Bin26_A6.CDS.562.
- D-erythro-imidazol-glycerol-phosphate → H2O + imidazole acetol-phosphate in the cytosol. D-erythro-1-(Imidazol-4-yl)glycerol 3-phosphate hydro-lyase (EC 4.2.1.19), encoded by Anotacion_Arquea_Bin26_A6.CDS.1812_mRNA and Anotacion_Arquea_Bin26_A6.CDS.1812.
- H2O + L-histidinol-phosphate → Phosphate + L-Histidinol in the cytosol. L-Histidinol-phosphate phosphohydrolase (EC 3.1.3.15), no gene assigned.
- NAD + L-Histidinol ⇌ NADH + H+ + L-Histidinal in the cytosol. L-Histidinol:NAD+ oxidoreductase (EC 1.1.1.23), encoded by Anotacion_Arquea_Bin26_A6.CDS.1053_mRNA and Anotacion_Arquea_Bin26_A6.CDS.1053.
- H2O + NAD + L-Histidinal → NADH + 2 H+ + L-Histidine in the cytosol. L-Histidinal:NAD+ oxidoreductase (EC 1.1.1.23), encoded by Anotacion_Arquea_Bin26_A6.CDS.1053_mRNA and Anotacion_Arquea_Bin26_A6.CDS.1053.